CLasF17_M15 (abzuniga22/gem3): Valine, leucine and isoleucine degradation
Organism: an organism or community that the file does not name
3 reactions and 1 gene.
The model file names no subsystems; reactions are grouped by the subsystem or pathway that their identifiers have in BiGG, VMH, KEGG or MetaCyc, so a group may be only a fragment of its pathway.

1. 2-oxoisovalerate dehydrogenase (acylating; 4-methyl-2-oxopentaoate), EC 1.2.1, 1.2.1.25
   CoA + NAD+ + 4-Methyl-2-oxopentanoate <=> CO2 + NADH + Isovaleryl-CoA  (_c)
   Genes: VBICanLib130745_1000

2. 2-oxoisovalerate dehydrogenase (acylating; 3-methyl-2-oxobutanoate), EC 1.2.1.25
   CoA + NAD+ + 3-Methyl-2-oxobutanoate => CO2 + NADH + Isobutyryl-CoA  (_c)
   Genes: VBICanLib130745_1000

3. 2-oxoisovalerate dehydrogenase (acylating; 3-methyl-2-oxopentanoate), EC 1.2.1, 1.2.1.25
   CoA + NAD+ + (S)-3-Methyl-2-oxopentanoate => CO2 + NADH + 2-Methylbutanoyl-CoA  (_c)
   Genes: VBICanLib130745_1000